succinate to chytochrome c oxidase via cytochrome c6 in Serinicoccus marinus
Subsystem of Serinicoccus-marinus (paromita98/RECONSTRUCTION-OF-GENOME-SCALE-METABOLIC-MODEL), a genome-scale metabolic model of Serinicoccus marinus. It holds 7 reactions and 3 genes.

- 4 H+ + O2 + 4 Cytochrome c2+ → 2 H2O + 4 Cytochrome c3+ in the cytosol. Ferrocytochrome-c:oxygen oxidoreductase (EC 1.9.3.1), encoded by NZ_CP043808_1_1110641_1111429 and NZ_CP043808_1_1111501_1113207.
- Fumarate + Menaquinol 8 → Succinate + Menaquinone 8 in the cytosol. fumarate reductase (EC 1.3.5.1), encoded by NZ_CP043808_1_520399_521127.
- Succinate + Ubiquinone-8 → Fumarate + Ubiquinol-8 in the cytosol. fumarate reductase complex (i.e. FRD, involved in anaerobic respiration, repressed in aerobic respiration) (EC 1.3.5.1), no gene assigned.
- Fumarate + 2-Demethylmenaquinol 8 → Succinate + 2-Demethylmenaquinone 8 in the cytosol. fumarate reductase (EC 1.3.5.1), encoded by NZ_CP043808_1_520399_521127.
- Succinate + Ubiquinone-6 → Fumarate + Ubiquinol-6 in the cytosol. Succinic dehydrogenase (EC 1.3.5.1), no gene assigned.
- Fumarate [cytosol] + mql7 [extracellular space] ⇌ Succinate [cytosol] + Menaquinone 7 [extracellular space]. succinate dehydrogenase (menaquinol 7:0 proton) (EC 1.3.5.1), encoded by NZ_CP043808_1_520399_521127.
- Fumarate [cytosol] + methymenaquinol 7 [extracellular space] → Succinate [cytosol] + methylmenaquinone 7 [extracellular space]. succinate dehydrogenase (methylmenaquinol 7: 0proton) (EC 1.3.5.1), encoded by NZ_CP043808_1_520399_521127.